Cardiolipin Biosynthesis CL(11:0/11:0/18:2(9Z,11Z)/22:0) (SMP0257026)

Organism: Mus musculus
Category: Metabolite Pathway / Metabolic

Description:
Cardiolipin (CL) is an important component of the inner mitochondrial membrane where it constitutes about 20% of the total lipid composition. It is essential for the optimal function of numerous enzymes that are involved in mitochondrial energy metabolism (Wikipedia). Cardiolipin biosynthesis occurs mainly in the mitochondria, but there also exists an alternative synthesis route for CDP-diacylglycerol that takes place in the endoplasmic reticulum. This second route may supplement this pathway. All membrane-localized enzymes are coloured dark green in the image. First, dihydroxyacetone phosphate (or glycerone phosphate) from glycolysis is used by the cytosolic enzyme glycerol-3-phosphate dehydrogenase [NAD(+)] to synthesize sn-glycerol 3-phosphate. Second, the mitochondrial outer membrane enzyme glycerol-3-phosphate acyltransferase esterifies an acyl-group to the sn-1 position of sn-glycerol 3-phosphate to form 1-acyl-sn-glycerol 3-phosphate (lysophosphatidic acid or LPA). Third, the enzyme 1-acyl-sn-glycerol-3-phosphate acyltransferase converts LPA into phosphatidic acid (PA or 1,2-diacyl-sn-glycerol 3-phosphate) by esterifying an acyl-group to the sn-2 position of the glycerol backbone. PA is then transferred to the inner mitochondrial membrane to continue cardiolipin synthesis. Fourth, magnesium-dependent phosphatidate cytidylyltransferase catalyzes the conversion of PA into CDP-diacylglycerol. Fifth, CDP-diacylglycerol--glycerol-3-phosphate 3-phosphatidyltransferase synthesizes phosphatidylglycerophosphate (PGP). Sixth, phosphatidylglycerophosphatase and protein-tyrosine phosphatase dephosphorylates PGP to form phosphatidylglycerol (PG). Last, cardiolipin synthase catalyzes the synthesis of cardiolipin by transferring a phosphatidyl group from a second CDP-diacylglycerol to PG. It requires a divalent metal cation cofactor.

Reactions among these elements:
1. Dihydroxyacetone phosphate + NADH => Glycerol 3-phosphate + NAD; enzyme: Glycerol-3-phosphate dehydrogenase [NAD(+)], cytoplasmic (Gpd1)

Proteins:
Glycerol-3-phosphate dehydrogenase [NAD(+)], cytoplasmic (Gpd1, P13707); Glycerol-3-phosphate dehydrogenase [NAD(+)], cytoplasmic (Gpd1, Q5DTS5); 1-Acyl-sn-glycerol-3-phosphate acyltransferase epsilon (Agpat5, Q9D1E8); 1-acyl-sn-glycerol-3-phosphate acyltransferase epsilon (Agpat5, Q8CGN6); Phosphatidate cytidylyltransferase 2 (Cds2, Q99L43); Phosphatidate cytidylyltransferase 2 (Cds2, Q6NSU1); CDP-diacylglycerol--glycerol-3-phosphate 3-phosphatidyltransferase, mitochondrial (Pgs1, Q8BHF7); CDP-diacylglycerol--glycerol-3-phosphate 3-phosphatidyltransferase, mitochondrial (Pgs1, Q8R4R7); Phosphatidylglycerophosphatase and protein-tyrosine phosphatase 1 (Ptpmt1, Q66GT5); Phosphatidylglycerophosphatase and protein-tyrosine phosphatase 1 (Ptpmt1, Q9D622); Glycerol-3-phosphate acyltransferase

Genes in the diagram:
Gpam

Metabolites:
Coenzyme A; Cytidine monophosphate; Cytidine triphosphate; Dihydroxyacetone phosphate; Glycerol 3-phosphate; Hydrogen Ion; NAD; NADH; PG(16:0/16:0); Phosphate; Pyrophosphate; Undecanoyl-CoA; Water

References:
PMID 3027100, PMID 3755721, PMID 3015943, PMID 1721057, PMID 16682971, PMID 16141072